Transport, periplasmatic in Bacteroides sp 2 1 33B (part 1 of 3)
Subsystem of AGORA2 Bacteroides sp 2 1 33B, a genome-scale metabolic model of Bacteroides sp 2 1 33B, version 2.01. It holds 524 reactions.

1. 1-hydroxy S-ibuprofen-glucuronide diffusion extracellular to periplasm
   1-hydroxy S-ibuprofen-glucuronide [extracellular space] <-> 1-hydroxy S-ibuprofen-glucuronide [periplasm]

2. 1-hydroxy S-ibuprofen diffusion extracellular to periplasm
   1-hydroxy S-ibuprofen [extracellular space] <-> 1-hydroxy S-ibuprofen [periplasm]

3. 1-OH-midazolam-glucuronide diffusion extracellular to periplasm
   1-OH-midazolam-glucuronide [extracellular space] <-> 1-OH-midazolam-glucuronide [periplasm]

4. 1-OH-midazolam diffusion extracellular to periplasm
   1-OH-midazolam [extracellular space] <-> 1-OH-midazolam [periplasm]

5. 2-hydroxy-atorvastatin-acyl-glucuronide diffusion extracellular to periplasm
   2-hydroxy-atorvastatin-acyl-glucuronide [extracellular space] <-> 2-hydroxy-atorvastatin-acyl-glucuronide [periplasm]

6. 2-hydroxy-atorvastatin-acid / ortho-hydroxy-atorvastatin acid diffusion extracellular to periplasm
   2-hydroxy-atorvastatin-acid / ortho-hydroxy-atorvastatin acid [extracellular space] <-> 2-hydroxy-atorvastatin-acid / ortho-hydroxy-atorvastatin acid [periplasm]

7. 2-hydroxy-atorvastatin-lactone-glucuronide diffusion extracellular to periplasm
   2-hydroxy-atorvastatin-lactone-glucuronide [extracellular space] <-> 2-hydroxy-atorvastatin-lactone-glucuronide [periplasm]

8. 2-hydroxy-atorvastatin-lactone / ortho-hydroxy-atorvastatin lactone diffusion extracellular to periplasm
   2-hydroxy-atorvastatin-lactone / ortho-hydroxy-atorvastatin lactone [extracellular space] <-> 2-hydroxy-atorvastatin-lactone / ortho-hydroxy-atorvastatin lactone [periplasm]

9. 2-hydroxy S-ibuprofen-glucuronide diffusion extracellular to periplasm
   2-hydroxy S-ibuprofen-glucuronide [extracellular space] <-> 2-hydroxy S-ibuprofen-glucuronide [periplasm]

10. 2-hydroxy-S-ibuprofen diffusion extracellular to periplasm
   2-hydroxy-S-ibuprofen [extracellular space] <-> 2-hydroxy-S-ibuprofen [periplasm]

11. 2-Hydroxyphenylacetate diffusion extracellular to periplasm
   2-Hydroxyphenylacetate [extracellular space] <-> 2-Hydroxyphenylacetate [periplasm]

12. 2-Hydroxyphenylacetate transport in via proton symport reversible, periplasmatic
   2-Hydroxyphenylacetate [periplasm] + H+ [periplasm] <-> 2-Hydroxyphenylacetate [cytosol] + H+ [cytosol]

13. 2-Hydroxy Carbamazepine Glucuronide diffusion extracellular to periplasm
   2-Hydroxy Carbamazepine Glucuronide [extracellular space] <-> 2-Hydroxy Carbamazepine Glucuronide [periplasm]

14. 2-Hydroxycarbamazepine diffusion extracellular to periplasm
   2-Hydroxycarbamazepine [extracellular space] <-> 2-Hydroxycarbamazepine [periplasm]

15. 2-Hydroxymetronidazole Glucuronide diffusion extracellular to periplasm
   2-Hydroxymetronidazole Glucuronide [extracellular space] <-> 2-Hydroxymetronidazole Glucuronide [periplasm]

16. 2-Hydroxymetronidazole diffusion extracellular to periplasm
   2-Hydroxymetronidazole [extracellular space] <-> 2-Hydroxymetronidazole [periplasm]

17. 3-hydroxy S-ibuprofen-glucuronide diffusion extracellular to periplasm
   3-hydroxy S-ibuprofen-glucuronide [extracellular space] <-> 3-hydroxy S-ibuprofen-glucuronide [periplasm]

18. 3-hydroxy S-ibuprofen diffusion extracellular to periplasm
   3-hydroxy S-ibuprofen [extracellular space] <-> 3-hydroxy S-ibuprofen [periplasm]

19. 3-methoxy-acetaminophen diffusion extracellular to periplasm
   3-methoxy-acetaminophen [extracellular space] <-> 3-methoxy-acetaminophen [periplasm]

20. 3-Hydroxy Carbamazepine Glucuronide diffusion extracellular to periplasm
   3-Hydroxy Carbamazepine Glucuronide [extracellular space] <-> 3-Hydroxy Carbamazepine Glucuronide [periplasm]

21. 3-Hydroxycarbamazepine diffusion extracellular to periplasm
   3-Hydroxycarbamazepine [extracellular space] <-> 3-Hydroxycarbamazepine [periplasm]

22. 3-Hydroxydesloratadine Glucuronide diffusion extracellular to periplasm
   3-Hydroxydesloratadine Glucuronide [extracellular space] <-> 3-Hydroxydesloratadine Glucuronide [periplasm]

23. 3-Hydroxydesloratadine diffusion extracellular to periplasm
   3-Hydroxydesloratadine [extracellular space] <-> 3-Hydroxydesloratadine [periplasm]

24. 3-Hydroxy N-Desethylamiodarone Glucuronide (3-Hydroxy_MDEA_Glc) (M15) diffusion extracellular to periplasm
   3-Hydroxy N-Desethylamiodarone Glucuronide (3-Hydroxy_MDEA_Glc) (M15) [extracellular space] <-> 3-Hydroxy N-Desethylamiodarone Glucuronide (3-Hydroxy_MDEA_Glc) (M15) [periplasm]

25. 3-Hydroxy N-Desethylamiodarone (3-Hydroxy_MDEA) (M8) diffusion extracellular to periplasm
   3-Hydroxy N-Desethylamiodarone (3-Hydroxy_MDEA) (M8) [extracellular space] <-> 3-Hydroxy N-Desethylamiodarone (3-Hydroxy_MDEA) (M8) [periplasm]

26. 3-Hydroxymorphinan O-Glucuronide diffusion extracellular to periplasm
   3-Hydroxymorphinan O-Glucuronide [extracellular space] <-> 3-Hydroxymorphinan O-Glucuronide [periplasm]

27. 3-Hydroxymorphinan diffusion extracellular to periplasm
   3-Hydroxymorphinan [extracellular space] <-> 3-Hydroxymorphinan [periplasm]

28. 4-Dehydroxytempol 1-O-Glucuronide diffusion extracellular to periplasm
   4-Dehydroxytempol 1-O-Glucuronide [extracellular space] <-> 4-Dehydroxytempol 1-O-Glucuronide [periplasm]

29. 4-Dehydroxytempol diffusion extracellular to periplasm
   4-Dehydroxytempol [extracellular space] <-> 4-Dehydroxytempol [periplasm]

30. 4-OH-midazolam-glucuronide diffusion extracellular to periplasm
   4-OH-midazolam-glucuronide [extracellular space] <-> 4-OH-midazolam-glucuronide [periplasm]

31. 4-OH-midazolam diffusion extracellular to periplasm
   4-OH-midazolam [extracellular space] <-> 4-OH-midazolam [periplasm]

32. 4-Hydroxydiclofenac Glucuronide diffusion extracellular to periplasm
   4-Hydroxydiclofenac Glucuronide [extracellular space] <-> 4-Hydroxydiclofenac Glucuronide [periplasm]

33. 4-Hydroxydiclofenac diffusion extracellular to periplasm
   4-Hydroxydiclofenac [extracellular space] <-> 4-Hydroxydiclofenac [periplasm]

34. 4-Hydroxybenzyl Ketoprofen Glucuronide diffusion extracellular to periplasm
   4-Hydroxybenzyl Ketoprofen Glucuronide [extracellular space] <-> 4-Hydroxybenzyl Ketoprofen Glucuronide [periplasm]

35. 4-Hydroxybenzyl Ketoprofen diffusion extracellular to periplasm
   4-Hydroxybenzyl Ketoprofen [extracellular space] <-> 4-Hydroxybenzyl Ketoprofen [periplasm]

36. 4-Hydroxy Levamisole Glucuronide diffusion extracellular to periplasm
   4-Hydroxy Levamisole Glucuronide [extracellular space] <-> 4-Hydroxy Levamisole Glucuronide [periplasm]

37. 4-Hydroxy Levamisole (M1) diffusion extracellular to periplasm
   4-Hydroxy Levamisole (M1) [extracellular space] <-> 4-Hydroxy Levamisole (M1) [periplasm]

38. 4-Hydroxymethamphetamine Glucuronide diffusion extracellular to periplasm
   4-Hydroxymethamphetamine Glucuronide [extracellular space] <-> 4-Hydroxymethamphetamine Glucuronide [periplasm]

39. 4-Hydroxymethamphetamine diffusion extracellular to periplasm
   4-Hydroxymethamphetamine [extracellular space] <-> 4-Hydroxymethamphetamine [periplasm]

40. 4-Hydroxypropranolol Glucuronide diffusion extracellular to periplasm
   4-Hydroxypropranolol Glucuronide [extracellular space] <-> 4-Hydroxypropranolol Glucuronide [periplasm]

41. 4-Hydroxypropanolol diffusion extracellular to periplasm
   4-Hydroxypropanolol [extracellular space] <-> 4-Hydroxypropanolol [periplasm]

42. 4-Hydroxy Triazolam Glucuronide diffusion extracellular to periplasm
   4-Hydroxy Triazolam Glucuronide [extracellular space] <-> 4-Hydroxy Triazolam Glucuronide [periplasm]

43. 4-Hydroxytriazolam diffusion extracellular to periplasm
   4-Hydroxytriazolam [extracellular space] <-> 4-Hydroxytriazolam [periplasm]

44. 4-Hydroxyvoriconazole Glucuronide diffusion extracellular to periplasm
   4-Hydroxyvoriconazole Glucuronide [extracellular space] <-> 4-Hydroxyvoriconazole Glucuronide [periplasm]

45. 4-Hydroxyvoriconazole diffusion extracellular to periplasm
   4-Hydroxyvoriconazole [extracellular space] <-> 4-Hydroxyvoriconazole [periplasm]

46. 5-Fluorouracil diffusion extracellular to periplasm
   5-Fluorouracil [extracellular space] <-> 5-Fluorouracil [periplasm]

47. 5-Fluorouracil transport via Faciliated Diffusion, periplasmatic
   5-Fluorouracil [periplasm] <-> 5-Fluorouracil [cytosol]

48. 5-hydroxy-fluvastatin-glucuronide diffusion extracellular to periplasm
   5-hydroxy-fluvastatin-glucuronide [extracellular space] <-> 5-hydroxy-fluvastatin-glucuronide [periplasm]

49. 5-hydroxy-fluvastatin diffusion extracellular to periplasm
   5-hydroxy-fluvastatin [extracellular space] <-> 5-hydroxy-fluvastatin [periplasm]

50. 5-Hydroxy-Sulfapyridine-O-Glucuronide diffusion extracellular to periplasm
   5-Hydroxy-Sulfapyridine-O-Glucuronide [extracellular space] <-> 5-Hydroxy-Sulfapyridine-O-Glucuronide [periplasm]

51. 5-Hydroxy-Sulfapyridine diffusion extracellular to periplasm
   5-Hydroxy-Sulfapyridine [extracellular space] <-> 5-Hydroxy-Sulfapyridine [periplasm]

52. 6-beta-OH-gliclazide-glucuronide diffusion extracellular to periplasm
   6-beta-OH-gliclazide-glucuronide [extracellular space] <-> 6-beta-OH-gliclazide-glucuronide [periplasm]

53. 6-beta-OH-gliclazide diffusion extracellular to periplasm
   6-beta-OH-gliclazide [extracellular space] <-> 6-beta-OH-gliclazide [periplasm]

54. 6-hydroxy-fluvastatin-glucuronide diffusion extracellular to periplasm
   6-hydroxy-fluvastatin-glucuronide [extracellular space] <-> 6-hydroxy-fluvastatin-glucuronide [periplasm]

55. 6-hydroxy-fluvastatin diffusion extracellular to periplasm
   6-hydroxy-fluvastatin [extracellular space] <-> 6-hydroxy-fluvastatin [periplasm]

56. 7-Aminoclonazepam diffusion extracellular to periplasm
   7-Aminoclonazepam [extracellular space] <-> 7-Aminoclonazepam [periplasm]

57. 7-Aminoclonazepam transport, reversible, hypothetical reaction, periplasmatic
   7-Aminoclonazepam [periplasm] <-> 7-Aminoclonazepam [cytosol]

58. 7-beta-OH-gliclazide-glucuronide diffusion extracellular to periplasm
   7-beta-OH-gliclazide-glucuronide [extracellular space] <-> 7-beta-OH-gliclazide-glucuronide [periplasm]

59. 7-beta-OH-gliclazide diffusion extracellular to periplasm
   7-beta-OH-gliclazide [extracellular space] <-> 7-beta-OH-gliclazide [periplasm]

60. 7-hydroxy-Efavirenz Glucuronide diffusion extracellular to periplasm
   7-hydroxy-Efavirenz Glucuronide [extracellular space] <-> 7-hydroxy-Efavirenz Glucuronide [periplasm]

61. 7-hydroxy-Efavirenz diffusion extracellular to periplasm
   7-hydroxy-Efavirenz [extracellular space] <-> 7-hydroxy-Efavirenz [periplasm]

62. 8,14-Dihydroxyefavirenz Glucuronide diffusion extracellular to periplasm
   8,14-Dihydroxyefavirenz Glucuronide [extracellular space] <-> 8,14-Dihydroxyefavirenz Glucuronide [periplasm]

63. 8,14-Dihydroxyefavirenz diffusion extracellular to periplasm
   8,14-Dihydroxyefavirenz [extracellular space] <-> 8,14-Dihydroxyefavirenz [periplasm]

64. 8-hydroxy-Efavirenz Glucuronide diffusion extracellular to periplasm
   8-hydroxy-Efavirenz Glucuronide [extracellular space] <-> 8-hydroxy-Efavirenz Glucuronide [periplasm]

65. 8-hydroxy-Efavirenz diffusion extracellular to periplasm
   8-hydroxy-Efavirenz [extracellular space] <-> 8-hydroxy-Efavirenz [periplasm]

66. Acetaminophen glucuronide diffusion extracellular to periplasm
   Acetaminophen glucuronide [extracellular space] <-> Acetaminophen glucuronide [periplasm]

67. Acetaminophen Glucuronide diffusion extracellular to periplasm
   Acetaminophen Glucuronide [extracellular space] <-> Acetaminophen Glucuronide [periplasm]

68. acetaminophen/ paracetamol diffusion extracellular to periplasm
   acetaminophen/ paracetamol [extracellular space] <-> acetaminophen/ paracetamol [periplasm]

69. Acetyl 4-Aminobenzoylglycine Glucuronide diffusion extracellular to periplasm
   Acetyl 4-Aminobenzoylglycine Glucuronide [extracellular space] <-> Acetyl 4-Aminobenzoylglycine Glucuronide [periplasm]

70. Acetyl 4-Aminobenzoylglycine diffusion extracellular to periplasm
   Acetyl 4-Aminobenzoylglycine [extracellular space] <-> Acetyl 4-Aminobenzoylglycine [periplasm]

71. acetate diffusion extracellular to periplasm
   Acetate [extracellular space] <-> Acetate [periplasm]

72. acetate transporter, periplasmatic
   Acetate [periplasm] <-> Acetate [cytosol]

73. Adenosine diffusion extracellular to periplasm
   Adenosine [extracellular space] <-> Adenosine [periplasm]

74. Adenosine Transport Cnt3, periplasmatic
   Adenosine [periplasm] + H+ [periplasm] <-> Adenosine [cytosol] + H+ [cytosol]

75. Adenosylcobalamin diffusion extracellular to periplasm
   Adenosylcobalamin [extracellular space] <-> Adenosylcobalamin [periplasm]

76. Adenosylcobalamin transport via ABC system, periplasmatic
   Adenosylcobalamin [periplasm] + ATP [cytosol] + H2O [cytosol] -> Adenosylcobalamin [cytosol] + ADP [cytosol] + H+ [cytosol] + phosphate [cytosol]

77. 4-Hydroxyalprazolam Glucuronide diffusion extracellular to periplasm
   4-Hydroxyalprazolam Glucuronide [extracellular space] <-> 4-Hydroxyalprazolam Glucuronide [periplasm]

78. 4-Hydroxyalprazolam diffusion extracellular to periplasm
   4-Hydroxyalprazolam [extracellular space] <-> 4-Hydroxyalprazolam [periplasm]

79. Alpha-Hydroxyalprazolam Glucuronide diffusion extracellular to periplasm
   Alpha-Hydroxyalprazolam Glucuronide [extracellular space] <-> Alpha-Hydroxyalprazolam Glucuronide [periplasm]

80. Alpha-Hydroxyalprazolam diffusion extracellular to periplasm
   Alpha-Hydroxyalprazolam [extracellular space] <-> Alpha-Hydroxyalprazolam [periplasm]

81. Desmethylalfentanil Glucuronide (AM14 Glucuronide) diffusion extracellular to periplasm
   Desmethylalfentanil Glucuronide (AM14 Glucuronide) [extracellular space] <-> Desmethylalfentanil Glucuronide (AM14 Glucuronide) [periplasm]

82. Desmethylalfentanil (AM14) diffusion extracellular to periplasm
   Desmethylalfentanil (AM14) [extracellular space] <-> Desmethylalfentanil (AM14) [periplasm]

83. AM1c (cyclosporine) diffusion extracellular to periplasm
   AM1c (cyclosporine) [extracellular space] <-> AM1c (cyclosporine) [periplasm]

84. AM1c-glucuronide (cyclosporine) diffusion extracellular to periplasm
   AM1c-glucuronide (cyclosporine) [extracellular space] <-> AM1c-glucuronide (cyclosporine) [periplasm]

85. N-(4-Hydroxyphenyl)Propanamide Glucuronide (AM5 Glucuronide) diffusion extracellular to periplasm
   N-(4-Hydroxyphenyl)Propanamide Glucuronide (AM5 Glucuronide) [extracellular space] <-> N-(4-Hydroxyphenyl)Propanamide Glucuronide (AM5 Glucuronide) [periplasm]

86. N-(4-Hydroxyphenyl)Propanamide (AM5) diffusion extracellular to periplasm
   N-(4-Hydroxyphenyl)Propanamide (AM5) [extracellular space] <-> N-(4-Hydroxyphenyl)Propanamide (AM5) [periplasm]

87. Desmethylnoralfentanil Glucuronide (AM6 Glucuronide) diffusion extracellular to periplasm
   Desmethylnoralfentanil Glucuronide (AM6 Glucuronide) [extracellular space] <-> Desmethylnoralfentanil Glucuronide (AM6 Glucuronide) [periplasm]

88. Desmethylnoralfentanil (AM6) diffusion extracellular to periplasm
   Desmethylnoralfentanil (AM6) [extracellular space] <-> Desmethylnoralfentanil (AM6) [periplasm]

89. Carboxylamiodarone Glucuronide (M19) diffusion extracellular to periplasm
   Carboxylamiodarone Glucuronide (M19) [extracellular space] <-> Carboxylamiodarone Glucuronide (M19) [periplasm]

90. Carboxylamiodarone (M12) diffusion extracellular to periplasm
   Carboxylamiodarone (M12) [extracellular space] <-> Carboxylamiodarone (M12) [periplasm]

91. Amiodarone Glucuronide (M16) diffusion extracellular to periplasm
   Amiodarone Glucuronide (M16) [extracellular space] <-> Amiodarone Glucuronide (M16) [periplasm]

92. Amiodarone diffusion extracellular to periplasm
   Amiodarone [extracellular space] <-> Amiodarone [periplasm]

93. Amantadine M6 Glucuronide diffusion extracellular to periplasm
   Amantadine M6 Glucuronide [extracellular space] <-> Amantadine M6 Glucuronide [periplasm]

94. Oxidation Product Of M3 M6 diffusion extracellular to periplasm
   Oxidation Product Of M3 M6 [extracellular space] <-> Oxidation Product Of M3 M6 [periplasm]

95. 4-Aminobenzoylglycine Glucuronide diffusion extracellular to periplasm
   4-Aminobenzoylglycine Glucuronide [extracellular space] <-> 4-Aminobenzoylglycine Glucuronide [periplasm]

96. 4-Aminobenzoylglycine diffusion extracellular to periplasm
   4-Aminobenzoylglycine [extracellular space] <-> 4-Aminobenzoylglycine [periplasm]

97. 7-Amino Nitrozepam diffusion extracellular to periplasm
   7-Amino Nitrozepam [extracellular space] <-> 7-Amino Nitrozepam [periplasm]

98. 7-Amino Nitrozepam transport, reversible, hypothetical reaction, periplasmatic
   7-Amino Nitrozepam [periplasm] <-> 7-Amino Nitrozepam [cytosol]

99. Arabinotriose diffusion extracellular to periplasm
   Arabinotriose [extracellular space] <-> Arabinotriose [periplasm]

100. L-arabinose diffusion extracellular to periplasm
   L-arabinose [extracellular space] <-> L-arabinose [periplasm]

101. L-arabinose transport via proton symport, periplasmatic
   L-arabinose [periplasm] + H+ [periplasm] <-> L-arabinose [cytosol] + H+ [cytosol]

102. L-arginine diffusion extracellular to periplasm
   L-arginine [extracellular space] <-> L-arginine [periplasm]

103. Y+Lat2 Utilized Transport, periplasmatic
   L-arginine [periplasm] + Ornithine [cytosol] <-> L-arginine [cytosol] + Ornithine [periplasm]

104. Ornithine diffusion extracellular to periplasm
   Ornithine [extracellular space] <-> Ornithine [periplasm]

105. Arsenobetaine diffusion extracellular to periplasm
   Arsenobetaine [extracellular space] <-> Arsenobetaine [periplasm]

106. arsenobetaine transport in via ABC system, periplasmatic
   Arsenobetaine [periplasm] + ATP [cytosol] + H2O [cytosol] -> ADP [cytosol] + Arsenobetaine [cytosol] + H+ [cytosol] + phosphate [cytosol]

107. atorvastatin-acid diffusion extracellular to periplasm
   atorvastatin-acid [extracellular space] <-> atorvastatin-acid [periplasm]

108. atorvastatin-acyl-glucuronide / G2 diffusion extracellular to periplasm
   atorvastatin-acyl-glucuronide / G2 [extracellular space] <-> atorvastatin-acyl-glucuronide / G2 [periplasm]

109. atorvastatin-ether-glucuronide -G1 diffusion extracellular to periplasm
   atorvastatin-ether-glucuronide -G1 [extracellular space] <-> atorvastatin-ether-glucuronide -G1 [periplasm]

110. atorvastatin-lactone-ether-glucuronide / G3 diffusion extracellular to periplasm
   atorvastatin-lactone-ether-glucuronide / G3 [extracellular space] <-> atorvastatin-lactone-ether-glucuronide / G3 [periplasm]

111. atorvastatin-lactone diffusion extracellular to periplasm
   atorvastatin-lactone [extracellular space] <-> atorvastatin-lactone [periplasm]

112. Bis-(P-Hydroxy-Phenyl)-Pyridyl-2-Methane Glucuronide diffusion extracellular to periplasm
   Bis-(P-Hydroxy-Phenyl)-Pyridyl-2-Methane Glucuronide [extracellular space] <-> Bis-(P-Hydroxy-Phenyl)-Pyridyl-2-Methane Glucuronide [periplasm]

113. (Bis-(P-Hydroxyphenyl)-Pyridyl-2-Methane diffusion extracellular to periplasm
   (Bis-(P-Hydroxyphenyl)-Pyridyl-2-Methane [extracellular space] <-> (Bis-(P-Hydroxyphenyl)-Pyridyl-2-Methane [periplasm]

114. BILR 355 diffusion extracellular to periplasm
   BILR 355 [extracellular space] <-> BILR 355 [periplasm]

115. BILR M10 diffusion extracellular to periplasm
   BILR M10 [extracellular space] <-> BILR M10 [periplasm]

116. BILR M12 diffusion extracellular to periplasm
   BILR M12 [extracellular space] <-> BILR M12 [periplasm]

117. BILR M14 diffusion extracellular to periplasm
   BILR M14 [extracellular space] <-> BILR M14 [periplasm]

118. BILR M15 diffusion extracellular to periplasm
   BILR M15 [extracellular space] <-> BILR M15 [periplasm]

119. BILR M16 diffusion extracellular to periplasm
   BILR M16 [extracellular space] <-> BILR M16 [periplasm]

120. BILR M7 diffusion extracellular to periplasm
   BILR M7 [extracellular space] <-> BILR M7 [periplasm]

121. Brivudine diffusion extracellular to periplasm
   Brivudine [extracellular space] <-> Brivudine [periplasm]

122. Brivudine transport in via proton symport, periplasmatic
   Brivudine [periplasm] + H+ [periplasm] -> Brivudine [cytosol] + H+ [cytosol]

123. Bosentan Glucuronide diffusion extracellular to periplasm
   Bosentan Glucuronide [extracellular space] <-> Bosentan Glucuronide [periplasm]

124. Bosentan diffusion extracellular to periplasm
   Bosentan [extracellular space] <-> Bosentan [periplasm]

125. (E)-5-(2-Bromovinyl)Uracil export, periplasmatic
   (E)-5-(2-Bromovinyl)Uracil [cytosol] -> (E)-5-(2-Bromovinyl)Uracil [periplasm]

126. (E)-5-(2-Bromovinyl)Uracil diffusion extracellular to periplasm
   (E)-5-(2-Bromovinyl)Uracil [extracellular space] <-> (E)-5-(2-Bromovinyl)Uracil [periplasm]

127. Benzoic Acid Glucuronide diffusion extracellular to periplasm
   Benzoic Acid Glucuronide [extracellular space] <-> Benzoic Acid Glucuronide [periplasm]

128. benzoate diffusion extracellular to periplasm
   benzoate [extracellular space] <-> benzoate [periplasm]

129. chenodeoxycholate diffusion extracellular to periplasm
   chenodeoxycholate [extracellular space] <-> chenodeoxycholate [periplasm]

130. calcium(2+) diffusion extracellular to periplasm, EC 3.6.3.8
   calcium(2+) [extracellular space] <-> calcium(2+) [periplasm]

131. calcium transport via ABC system, periplasmatic, EC 3.6.3, 3.6.3.8
   ATP [cytosol] + calcium(2+) [periplasm] + H2O [cytosol] -> ADP [cytosol] + calcium(2+) [cytosol] + H+ [cytosol] + phosphate [cytosol]

132. S-carboxy ibuprofen glucuronide diffusion extracellular to periplasm
   S-carboxy ibuprofen glucuronide [extracellular space] <-> S-carboxy ibuprofen glucuronide [periplasm]

133. S-carboxy ibuprofen diffusion extracellular to periplasm
   S-carboxy ibuprofen [extracellular space] <-> S-carboxy ibuprofen [periplasm]

134. Cob(I)alamin diffusion extracellular to periplasm
   Cob(I)alamin [extracellular space] <-> Cob(I)alamin [periplasm]

135. Cob(1)alamin transport via ABC system, periplasmatic, EC 3.6.3.33
   ATP [cytosol] + Cob(I)alamin [periplasm] + H2O [cytosol] -> ADP [cytosol] + Cob(I)alamin [cytosol] + H+ [cytosol] + phosphate [cytosol]

136. Cob(II)alamin diffusion extracellular to periplasm
   Cob(II)alamin [extracellular space] <-> Cob(II)alamin [periplasm]

137. Cob(II)alamin transport via ABC system, periplasmatic
   ATP [cytosol] + Cob(II)alamin [periplasm] + H2O [cytosol] -> ADP [cytosol] + Cob(II)alamin [cytosol] + H+ [cytosol] + phosphate [cytosol]

138. Carbamazepine Glucuronide diffusion extracellular to periplasm
   Carbamazepine Glucuronide [extracellular space] <-> Carbamazepine Glucuronide [periplasm]

139. Carbamazepine diffusion extracellular to periplasm
   Carbamazepine [extracellular space] <-> Carbamazepine [periplasm]

140. cadmium transport out via ABC system, periplasmatic
   ATP [cytosol] + Cadmium [cytosol] + H2O [cytosol] -> ADP [cytosol] + Cadmium [periplasm] + H+ [cytosol] + phosphate [cytosol]

141. Cadmium diffusion extracellular to periplasm
   Cadmium [extracellular space] <-> Cadmium [periplasm]

142. CD6168 Glucuronide diffusion extracellular to periplasm
   CD6168 Glucuronide [extracellular space] <-> CD6168 Glucuronide [periplasm]

143. CD6168 diffusion extracellular to periplasm
   CD6168 [extracellular space] <-> CD6168 [periplasm]

144. Chloramphenicol 3-Glucuronide diffusion extracellular to periplasm
   Chloramphenicol 3-Glucuronide [extracellular space] <-> Chloramphenicol 3-Glucuronide [periplasm]

145. Chloramphenicol diffusion extracellular to periplasm
   Chloramphenicol [extracellular space] <-> Chloramphenicol [periplasm]

146. Chloramphenicol transport, reversible, hypothetical reaction, periplasmatic
   Chloramphenicol [periplasm] <-> Chloramphenicol [cytosol]

147. Cholate diffusion extracellular to periplasm
   Cholate [extracellular space] <-> Cholate [periplasm]

148. Carboxycelecoxib Glucuronide diffusion extracellular to periplasm
   Carboxycelecoxib Glucuronide [extracellular space] <-> Carboxycelecoxib Glucuronide [periplasm]

149. Carboxycelecoxib diffusion extracellular to periplasm
   Carboxycelecoxib [extracellular space] <-> Carboxycelecoxib [periplasm]

150. Celecoxib Glucuronide diffusion extracellular to periplasm
   Celecoxib Glucuronide [extracellular space] <-> Celecoxib Glucuronide [periplasm]

151. Celecoxib diffusion extracellular to periplasm
   Celecoxib [extracellular space] <-> Celecoxib [periplasm]

152. Clopidogrel Carboxylic Acid diffusion extracellular to periplasm
   Clopidogrel Carboxylic Acid [extracellular space] <-> Clopidogrel Carboxylic Acid [periplasm]

153. Clopidogrel Acyl-Beta-D-Glucuronide diffusion extracellular to periplasm
   Clopidogrel Acyl-Beta-D-Glucuronide [extracellular space] <-> Clopidogrel Acyl-Beta-D-Glucuronide [periplasm]

154. Chloride diffusion extracellular to periplasm
   Chloride [extracellular space] <-> Chloride [periplasm]

155. Major Facilitator(MFS) TCDB:2.A.1.14.6, periplasmatic
   Chloride [periplasm] <-> Chloride [cytosol]

156. carbon dioxide diffusion extracellular to periplasm
   CO2 [extracellular space] <-> CO2 [periplasm]

157. CO2 Transporter via Diffusion, periplasmatic
   CO2 [periplasm] <-> CO2 [cytosol]

158. Co2+ diffusion extracellular to periplasm
   Co2+ [extracellular space] <-> Co2+ [periplasm]

159. cobalt transport in/out via permease (no H+), periplasmatic
   Co2+ [cytosol] <-> Co2+ [periplasm]

160. chromate transport out via proton antiport, periplasmatic
   chromate [cytosol] + H+ [periplasm] <-> chromate [periplasm] + H+ [cytosol]

161. chromate diffusion extracellular to periplasm
   chromate [extracellular space] <-> chromate [periplasm]

162. cerivastatin-M1 diffusion extracellular to periplasm
   cerivastatin-M1 [extracellular space] <-> cerivastatin-M1 [periplasm]

163. cerivastatin-M23 diffusion extracellular to periplasm
   cerivastatin-M23 [extracellular space] <-> cerivastatin-M23 [periplasm]

164. crotonobetaine diffusion extracellular to periplasm
   crotonobetaine [extracellular space] <-> crotonobetaine [periplasm]

165. Crotono-betaine ABC transport, periplasmatic
   ATP [cytosol] + crotonobetaine [periplasm] + H2O [cytosol] -> ADP [cytosol] + crotonobetaine [cytosol] + H+ [cytosol] + phosphate [cytosol]

166. Cu2+ diffusion extracellular to periplasm
   Cu2+ [extracellular space] <-> Cu2+ [periplasm]

167. Copper transport via ABC system, periplasmatic
   ATP [cytosol] + Cu2+ [periplasm] + H2O [cytosol] -> ADP [cytosol] + Cu2+ [cytosol] + H+ [cytosol] + phosphate [cytosol]

168. Copper export via ATPase, periplasmatic
   ATP [cytosol] + Cu2+ [cytosol] + H2O [cytosol] -> ADP [cytosol] + Cu2+ [periplasm] + H+ [cytosol] + phosphate [cytosol]

169. cerivastatin-M1-glucuronide diffusion extracellular to periplasm
   cerivastatin-M1-glucuronide [extracellular space] <-> cerivastatin-M1-glucuronide [periplasm]